Glutathione metabolism in Corynebacterium singulare
Subsystem of 161899.3 (emmamglass/ProbioticsAndWomensHealth), a genome-scale metabolic model of Corynebacterium singulare. It holds 5 reactions and 8 genes.
The model file names no subsystems; reactions are grouped by the subsystem or pathway that their identifiers have in BiGG, VMH, KEGG or MetaCyc, so a group may be only a fragment of its pathway.
Gene identifiers with a prefix, such as evi:Echvi_0274, appear to be sequence matches in KEGG and can belong to other species.

1. Cytosol Aminopeptidase, EC 3.4.11.1, 3.4.11.2, 3.4.11.23
   R-S-Cysteinylglycine + H2O <-> R-S-Alanine + Glycine  (cytosol)
   Genes: evi:Echvi_0274 or csx:CSING_09260 or csx:CSING_13165 or csx:CSING_10540

2. L-cysteinylglycine dipeptidase, EC 3.4.11.1, 3.4.11.2, 3.4.11.23
   Cys-Gly + H2O <-> Glycine + L-Cysteine  (cytosol)
   Genes: evi:Echvi_0274 or csx:CSING_09260 or csx:CSING_13165 or csx:CSING_10540

3. Gamma-Glutamylcysteine Synthetase, EC 6.3.2.2
   ATP + L-Glutamate + L-Cysteine -> gamma-Glutamylcysteine + ADP + Phosphate + H+  (cytosol)
   Genes: req:REQ_04660 or csx:CSING_11785

4. S-adenosylmethioninamine:cadaverine 3-aminopropyltransferase, EC 2.5.1.16
   Cadaverine + S-Adenosylmethioninamine <-> Aminopropylcadaverine + H+ + 5-Methylthioadenosine  (cytosol)
   Genes: thig:FE785_02555

5. Isocitrate Dehydrogenase (Nadp+), EC 1.1.1.42
   NADP + Isocitrate -> NADPH + CO2 + 2-Oxoglutarate  (cytosol)
   Genes: csx:CSING_02930

Genes: evi:Echvi_0274, csx:CSING_09260, csx:CSING_13165, csx:CSING_10540, thig:FE785_02555, csx:CSING_02930, req:REQ_04660, csx:CSING_11785